AGORA2 Escherichia coli DEC5E: Glyoxylate and dicarboxylate metabolism
Organism: Escherichia coli DEC5E
20 reactions and 41 genes.

1. 2-Hydroxy-3-oxoadipate glyoxylate-lyase (carboxylating)
   2-Hydroxy-3-oxoadipate + CO2 <-> 2-Oxoglutarate + glyoxylate + H+  (cytosol)
   Genes: BC00_RS13660

2. glyoxalate carboligase, EC 4.1.1.47
   2 glyoxylate + H+ -> 2-Hydroxy-3-oxopropanoate + CO2  (cytosol)
   Genes: BC00_RS24040 or WP_001359677.1

3. hydroxypyruvate isomerase, EC 5.3.1.22
   3-hydroxypyruvate <-> 2-Hydroxy-3-oxopropanoate  (cytosol)
   Genes: WP_000943556.1 or BC00_RS24035

4. tartronate semialdehyde reductase irreversible
   2-Hydroxy-3-oxopropanoate + H+ + NADH -> D-glycerate + NAD+  (cytosol)
   Genes: (WP_000765822.1 or WP_001303675.1 or BC00_RS24030 or BC00_RS08910) or (BC00_RS08910 or BC00_RS24030 or WP_000765822.1 or WP_001303675.1)

5. Glycerate Kinase, EC 2.7.1.165, 2.7.1.31
   ATP + D-glycerate -> D-Glycerate 2-phosphate + ADP + H+  (cytosol)
   Genes: BC00_RS12980 or WP_001359791.1 or BC00_RS17700

6. tartronate semialdehyde reductase, NADP, EC 1.1.1.60
   2-Hydroxy-3-oxopropanoate + H+ + NADPH <-> D-glycerate + NADP+  (cytosol)
   Genes: (WP_001303675.1 or WP_000765822.1 or BC00_RS24030 or BC00_RS08910) or (BC00_RS24030 or BC00_RS08910 or WP_000765822.1 or WP_001303675.1)

7. Glyoxylate Oxidase
   glyoxylate + H2O + NAD+ -> 2 H+ + NADH + oxalate(2-)  (cytosol)
   Genes: WP_001075659.1 or WP_000048659.1 or WP_001359414.1 or WP_000115918.1

8. Glyoxylate synthase, reversible, EC 2.3.3.9
   CoA + H+ + L-malate <-> Acetyl-CoA + glyoxylate + H2O  (cytosol)
   Genes: 868159.3.3639_45.peg or 868159.3.4827_44.peg

9. Formate Dehydrogenase, EC 1.2.1.2
   Formate + NAD+ -> CO2 + NADH  (cytosol)
   Genes: BC00_RS18380 or (BC00_RS18395 or BC00_RS18390) or BC00_RS18385 or BC00_RS18255 or (BC00_RS04870 or BC00_RS04875) or BC00_RS04885 or BC00_RS04880 or BC00_RS04865

10. Glycolaldehyde dehydrogenase, EC 1.2.1.21
   glycolaldehyde + H2O + NAD+ <-> glycolate + 2 H+ + NADH  (cytosol)
   Genes: BC00_RS18670

11. Glycolate oxidase, EC 1.1.3.15
   glycolate + O2 -> glyoxylate + Hydrogen peroxide  (cytosol)
   Genes: WP_000026143.1 or (BC00_RS09625 and unknown gene)

12. Glycolate oxidase, EC 1.1.3.15
   glycolate + Ubiquinone-8 -> glyoxylate + Ubiquinol-8  (cytosol)
   Genes: BC00_RS09635 and BC00_RS09625 and BC00_RS09630

13. Glycolate oxidase, EC 1.1.3.15
   glycolate + Menaquinone 8 -> glyoxylate + Menaquinol 8  (cytosol)
   Genes: BC00_RS09630 and BC00_RS09625 and BC00_RS09635

14. Glycolate oxidase, EC 1.1.3.15
   2-Demethylmenaquinone 8 + glycolate -> 2-Demethylmenaquinol 8 + glyoxylate  (cytosol)
   Genes: BC00_RS09635 and BC00_RS09625 and BC00_RS09630

15. lacaldehyde reductase (S-propane-1,2-diol forming), EC 1.1.1.77
   H+ + (S)-lactaldehyde + NADH <-> (S)-propane-1,2-diol + NAD+  (cytosol)
   Genes: (BC00_RS10850 or WP_000013588.1) or (BC00_RS10850 or WP_000013588.1)

16. Phosphoglycolate Phosphatase, EC 3.1.3.18
   2-phosphonatoglycolate(3-) + H2O -> glycolate + phosphate  (cytosol)
   Genes: BC00_RS07755 or WP_000032691.1

17. (R,R)-tartrate carboxy-lyase (D-glycerate-forming), irreversible
   H+ + L-tartrate -> CO2 + D-glycerate  (cytosol)
   Genes: BC00_RS16895 and BC00_RS16895

18. L(+)-tartrate dehydratase, EC 4.2.1.32
   L-tartrate -> H2O + Oxaloacetate  (cytosol)
   Genes: BC00_RS09205 or BC00_RS09210

19. tartrate dehydrogenase, EC 1.1.1.93
   NAD+ + L-tartrate <-> H+ + NADH + Oxaloglycolate  (cytosol)
   Genes: (BC00_RS16895 and BC00_RS16895) or (WP_000978495.1 or BC00_RS16895)

20. meso-Tartaric acid:NAD+ oxidoreductase, EC 1.1.1.93
   NAD+ + meso-Tartrate <-> H+ + NADH + Oxaloglycolate  (cytosol)
   Genes: (BC00_RS16895 and BC00_RS16895) or (WP_000978495.1 or BC00_RS16895)

Genes: BC00_RS13660, BC00_RS18380, BC00_RS18395, BC00_RS18390, BC00_RS18385, BC00_RS18255, BC00_RS04870, BC00_RS04875, BC00_RS04885, BC00_RS04880, BC00_RS04865, BC00_RS18670, BC00_RS24040, WP_001359677.1, WP_001075659.1, WP_000048659.1, WP_001359414.1, WP_000115918.1, 868159.3.3639_45.peg, 868159.3.4827_44.peg, BC00_RS12980, WP_001359791.1, BC00_RS17700, WP_000026143.1, BC00_RS09625, BC00_RS09635, BC00_RS09630, WP_000943556.1, BC00_RS24035, BC00_RS10850, WP_000013588.1, BC00_RS07755, WP_000032691.1, BC00_RS16895, BC00_RS09205, BC00_RS09210, WP_000978495.1, WP_000765822.1, WP_001303675.1, BC00_RS24030, BC00_RS08910